562.0 (lanl/friendlyNets): Transport (part 1 of 2)
Organism: Escherichia coli
203 reactions and 320 genes.
The model file names no subsystems; reactions are grouped by the subsystem or pathway that their identifiers have in BiGG, VMH, KEGG or MetaCyc, so a group may be only a fragment of its pathway.

- H+ [extracellular space] + Adenosine [extracellular space] <=> Adenosine [cytosol] + H+ [cytosol]. ADNt2r, encoded by MCZ6946008.1 or MCZ6946580.1.
- Fumarate [extracellular space] + H+ [extracellular space] <=> Fumarate [cytosol] + H+ [cytosol]. Transport of dicarboxylates, extracellular (EC 2.A.56.-.-), encoded by MCZ6947150.1 or MCZ6947775.1 or MCZ6948652.1 or MCZ6947760.1 or MCZ6945155.1.
- Nitrite [extracellular space] + H+ [extracellular space] <=> Nitrite [cytosol] + H+ [cytosol]. nitrite transport in via proton symport, reversible, encoded by MCZ6949260.1 or MCZ6945073.1.
- 2 H+ [cytosol] + Nitrate [cytosol] + Menaquinol 8 [cytosol] <=> H2O [cytosol] + 2 H+ [extracellular space] + Nitrite [cytosol] + Menaquinone 8 [cytosol]. Nitrate reductase (Menaquinol-8) (periplasm), encoded by MCZ6946968.1 or ((MCZ6949263.1 or MCZ6945070.1) and (MCZ6945071.1 or MCZ6949262.1) and (MCZ6949264.1 or MCZ6945069.1) and (MCZ6949261.1 or MCZ6945072.1)).
- Cytochrome-C-red [cytosol] + 3 H+ [extracellular space] + Nitrate [cytosol] <=> Cytochrome-C-ox [cytosol] + H2O [cytosol] + Nitrite [cytosol]. Nitrate reductase cytochrome-c type (2 protons translocated), encoded by MCZ6945797.1 or MCZ6945071.1 or MCZ6949262.1 or MCZ6945796.1 or MCZ6949263.1 or MCZ6945070.1 or MCZ6949261.1 or MCZ6945072.1 or MCZ6945798.1 or MCZ6949264.1 or MCZ6945069.1 or MCZ6946969.1 or MCZ6946968.1 or MCZ6945795.1 or MCZ6945794.1.
- H2 [cytosol] + Ubiquinone-8 [cytosol] + 2 H+ [cytosol] => Ubiquinol-8 [cytosol] + 2 H+ [extracellular space]. hydrogenase (ubiquinone-8: 2 protons) (periplasm) (EC 1.18.99.1), encoded by MCZ6946320.1 and MCZ6946321.1 and MCZ6946316.1 and (MCZ6948768.1 or MCZ6949038.1) and MCZ6946317.1 and MCZ6946319.1 and MCZ6946318.1.
- Galactose [extracellular space] + H2O [cytosol] + ATP [cytosol] => Galactose [cytosol] + ADP [cytosol] + Phosphate [cytosol] + H+ [cytosol]. D-galactose transport via ABC system, encoded by MCZ6945739.1 or MCZ6945740.1 or MCZ6945738.1.
- H+ [extracellular space] + Galactose [extracellular space] <=> H+ [cytosol] + Galactose [cytosol]. D-galactose transport in via proton symport, encoded by MCZ6946561.1.
- L-methionine R-oxide [extracellular space] + H2O [cytosol] + ATP [cytosol] => L-methionine R-oxide [cytosol] + ADP [cytosol] + Phosphate [cytosol] + H+ [cytosol]. L-methionine R-oxide transport via ABC system, encoded by MCZ6948196.1 and MCZ6948195.1.
- Pb [cytosol] + H2O [cytosol] + ATP [cytosol] => Pb [extracellular space] + ADP [cytosol] + Phosphate [cytosol] + H+ [cytosol]. Lead (Pb+2) ABC transporter, encoded by MCZ6948538.1 or MCZ6947073.1.
- Xylose [extracellular space] + H2O [cytosol] + ATP [cytosol] => Xylose [cytosol] + ADP [cytosol] + Phosphate [cytosol] + H+ [cytosol]. D-xylose transport via ABC system, encoded by MCZ6947191.1 or MCZ6947192.1 or MCZ6947193.1.
- H+ [extracellular space] + Xylose [extracellular space] <=> H+ [cytosol] + Xylose [cytosol]. D-xylose transport in via proton symport, encoded by MCZ6947210.1.
- Glycine [extracellular space] + H+ [extracellular space] <=> Glycine [cytosol] + H+ [cytosol]. glycine transport in/out via proton symport (EC 2.A.3.1.-), encoded by MCZ6948014.1 or MCZ6947844.1.
- Deoxyuridine [extracellular space] + H+ [extracellular space] <=> Deoxyuridine [cytosol] + H+ [cytosol]. deoxyuridine transport in via proton symport (periplasm), encoded by MCZ6946008.1 or MCZ6946580.1.
- PPi [cytosol] + H+ [cytosol] => PPi [extracellular space] + H+ [extracellular space]. phosphate ABC transporter permease protein, encoded by MCZ6947102.1 or MCZ6946618.1.
- Putrescine [extracellular space] + H+ [extracellular space] => H+ [cytosol] + Putrescine [cytosol]. Transport of putrescine, extracellular, encoded by MCZ6945607.1 or MCZ6948712.1 or MCZ6949340.1.
- Ornithine [cytosol] + Putrescine [extracellular space] <=> Ornithine [extracellular space] + Putrescine [cytosol]. putrescine/ornithine antiporter (periplasm), encoded by MCZ6948712.1.
- Ornithine [extracellular space] + H2O [cytosol] + ATP [cytosol] => Ornithine [cytosol] + ADP [cytosol] + Phosphate [cytosol] + H+ [cytosol]. ornithine transport via ABC system (EC 3.6.3.21), encoded by MCZ6945895.1 or MCZ6945897.1 or MCZ6945896.1 or MCZ6945899.1 or MCZ6945898.1.
- L-Arginine [extracellular space] + Ornithine [cytosol] <=> L-Arginine [cytosol] + Ornithine [extracellular space]. arginine/ornithine antiporter (periplasm), encoded by MCZ6945182.1.
- Salicin [extracellular space] + Phosphoenolpyruvate [cytosol] <=> Salicin-6P [cytosol] + Pyruvate [cytosol]. salicin transport via PEP:Pyr PTS, encoded by MCZ6946309.1 or MCZ6946017.1 or MCZ6945990.1 or MCZ6947602.1 or MCZ6946309.1.
- Pyruvate [extracellular space] + H+ [extracellular space] <=> Pyruvate [cytosol] + H+ [cytosol]. pyruvate reversible transport via proton symport, encoded by MCZ6947952.1.
- GLUM [extracellular space] + Phosphoenolpyruvate [cytosol] <=> D-Glucosamine phosphate [cytosol] + Pyruvate [cytosol]. D-glucosamine transport via PEP:Pyr PTS, encoded by MCZ6946017.1 or MCZ6945990.1 or MCZ6947602.1.
- D-Fructose [extracellular space] + Phosphoenolpyruvate [cytosol] <=> D-fructose-1-phosphate [cytosol] + Pyruvate [cytosol]. D-fructose transport via PEP:Pyr PTS, encoded by MCZ6945763.1 or MCZ6945761.1 or MCZ6947545.1 or MCZ6945761.1 or MCZ6947545.1 or MCZ6947546.1 or MCZ6945763.1 or MCZ6946017.1 or MCZ6945990.1 or MCZ6947602.1.
- D-Mannitol [extracellular space] + Phosphoenolpyruvate [cytosol] <=> D-mannitol-1-phosphate [cytosol] + Pyruvate [cytosol]. mannitol transport via PEP:Pyr PTS, encoded by MCZ6946544.1 or MCZ6947231.1 or MCZ6947231.1 or MCZ6946545.1 or MCZ6946544.1 or MCZ6947231.1 or MCZ6946017.1 or MCZ6945990.1 or MCZ6947602.1.
- Maltose [extracellular space] + Phosphoenolpyruvate [cytosol] <=> maltose-6-phosphate [cytosol] + Pyruvate [cytosol]. maltose transport via PEP:Pyr PTS, encoded by MCZ6947679.1 or MCZ6946017.1 or MCZ6945990.1 or MCZ6947602.1 or MCZ6946766.1 or MCZ6946406.1 or MCZ6947335.1 or MCZ6946766.1 or MCZ6946406.1 or MCZ6947335.1.
- Sucrose [extracellular space] + Phosphoenolpyruvate [cytosol] <=> 6-Phosphosucrose [cytosol] + Pyruvate [cytosol]. sucrose transport via PEP:Pyr PTS, encoded by MCZ6946017.1 or MCZ6945990.1 or MCZ6947602.1.
- Dulcose [extracellular space] + Phosphoenolpyruvate [cytosol] <=> Galactitol 1-phosphate [cytosol] + Pyruvate [cytosol]. Galactitol transport via PEP:Pyr PTS, encoded by MCZ6945676.1 or MCZ6945677.1 or MCZ6945675.1 or MCZ6946017.1 or MCZ6945990.1 or MCZ6947602.1.
- N-Acetyl-D-glucosamine [extracellular space] + Phosphoenolpyruvate [cytosol] <=> Pyruvate [cytosol] + N-Acetyl-D-glucosamine 6-phosphate [cytosol]. N-Acetyl-D-glucosamine transport via PEP:Pyr PTS, encoded by MCZ6946017.1 or MCZ6945990.1 or MCZ6947602.1.
- Ursin [extracellular space] + Phosphoenolpyruvate [cytosol] <=> Arbutin-6P [cytosol] + Pyruvate [cytosol]. arbutin transport via PEP:Pyr PTS, encoded by MCZ6946309.1 or MCZ6946309.1 or MCZ6946017.1 or MCZ6945990.1 or MCZ6947602.1.
- Sorbitol [extracellular space] + Phosphoenolpyruvate [cytosol] <=> Pyruvate [cytosol] + Sorbitol 6-phosphate [cytosol]. D-sorbitol transport via PEP:Pyr PTS (periplasm), encoded by MCZ6946017.1 or MCZ6945990.1 or MCZ6947602.1 or MCZ6946297.1 or MCZ6946297.1 or MCZ6946298.1 or MCZ6946296.1.
- D-Mannose [extracellular space] + Phosphoenolpyruvate [cytosol] <=> D-mannose-6-phosphate [cytosol] + Pyruvate [cytosol]. D-mannose transport via PEP:Pyr PTS, encoded by MCZ6945432.1 or MCZ6945434.1 or MCZ6945432.1 or MCZ6946017.1 or MCZ6945990.1 or MCZ6947602.1 or MCZ6945433.1.
- D-Glucose [extracellular space] + Phosphoenolpyruvate [cytosol] <=> Pyruvate [cytosol] + D-glucose-6-phosphate [cytosol]. D-glucose transport via PEP:Pyr PTS, encoded by MCZ6946018.1 or MCZ6949152.1 or MCZ6946016.1 or MCZ6946766.1 or MCZ6946406.1 or MCZ6947335.1 or MCZ6946766.1 or MCZ6946406.1 or MCZ6947335.1 or MCZ6946017.1 or MCZ6945990.1 or MCZ6947602.1 or MCZ6949152.1 or MCZ6947295.1.
- TRHL [extracellular space] + Phosphoenolpyruvate [cytosol] <=> Pyruvate [cytosol] + Trehalose 6-phosphate [cytosol]. trehalose transport via PEP:Pyr PTS, encoded by MCZ6946017.1 or MCZ6945990.1 or MCZ6947602.1 or MCZ6947873.1 or MCZ6947873.1.
- CELB [extracellular space] + Phosphoenolpyruvate [cytosol] <=> Pyruvate [cytosol] + cellobiose 6-phoshate [cytosol]. cellobiose transport via PEP:Pyr PTS, encoded by MCZ6946309.1 or MCZ6946309.1.
- Chitobiose [extracellular space] + Phosphoenolpyruvate [cytosol] <=> 2-acetamido-2-deoxy-6-O-phosphonato-beta-D-glucopyranosyl-(1->4)-2-acetamido-2-deoxy-D-glucopyranose [cytosol] + Pyruvate [cytosol]. transport of chitobiose, encoded by MCZ6945348.1 or MCZ6945347.1 or MCZ6945346.1.
- N-Acetylmuramate [extracellular space] + Phosphoenolpyruvate [cytosol] <=> Pyruvate [cytosol] + MurNAc 6-phosphate [cytosol]. N-acetylmuramate transport via PEP:Pyr PTS (periplasm), encoded by MCZ6946029.1 or MCZ6946029.1.
- D-glucose-6-phosphate [extracellular space] + 2 Phosphate [cytosol] <=> D-glucose-6-phosphate [cytosol] + 2 Phosphate [extracellular space]. Glucose-6-phosphate transport via phosphate antiport, encoded by MCZ6947316.1.
- D-mannose-6-phosphate [extracellular space] + 2 Phosphate [cytosol] <=> 2 Phosphate [extracellular space] + D-mannose-6-phosphate [cytosol]. Mannose-6-phosphate transport via phosphate antiport (periplasm), encoded by MCZ6947316.1.
- L-Threonine [extracellular space] + H+ [extracellular space] <=> L-Threonine [cytosol] + H+ [cytosol]. THRt2, encoded by MCZ6946744.1.
- Cd2+ [cytosol] + H2O [cytosol] + ATP [cytosol] => Cd2+ [extracellular space] + ADP [cytosol] + Phosphate [cytosol] + H+ [cytosol]. Cadmium-translocating P-type ATPase (EC 3.6.3.3, 3.6.3.46, 3.A.3.-.-), encoded by MCZ6948538.1 or MCZ6947073.1.
- Cbl [extracellular space] + H2O [cytosol] + ATP [cytosol] => Cbl [cytosol] + ADP [cytosol] + Phosphate [cytosol] + H+ [cytosol]. Cob(1)alamin transport via ABC system (periplasm) (EC 3.6.3.33), encoded by MCZ6947622.1 or MCZ6945321.1 or MCZ6948156.1 or MCZ6945319.1.
- L-Lysine [extracellular space] + H+ [extracellular space] + Cadaverine [cytosol] <=> Cadaverine [extracellular space] + L-Lysine [cytosol] + H+ [cytosol]. Lysine/Cadaverine antiporter (periplasm), encoded by MCZ6947770.1.
- L-Lysine [extracellular space] + H+ [extracellular space] <=> L-Lysine [cytosol] + H+ [cytosol]. L-lysine transport in via proton symport (periplasm), encoded by MCZ6945750.1.
- Inosine [extracellular space] + H+ [extracellular space] <=> H+ [cytosol] + Inosine [cytosol]. INSt2r, encoded by MCZ6946008.1 or MCZ6946580.1.
- Glycerol-3-phosphate [extracellular space] + H2O [cytosol] + ATP [cytosol] => ADP [cytosol] + Phosphate [cytosol] + H+ [cytosol] + Glycerol-3-phosphate [cytosol]. ATP phosphohydrolase (glycerol-3-phosphate-importing) (EC 3.6.3.20, 7.6.2.j), encoded by MCZ6947053.1 or MCZ6947054.1 or MCZ6947055.1 or MCZ6947056.1.
- H+ [extracellular space] + Glycerol-3-phosphate [extracellular space] <=> H+ [cytosol] + Glycerol-3-phosphate [cytosol]. glycerol-3-phosphate transport in via proton symport, encoded by MCZ6945832.1.
- H2O [cytosol] => H2O [extracellular space]. H2Ot5, encoded by MCZ6948943.1.
- L-Glutamate [extracellular space] + Na+ [extracellular space] <=> L-Glutamate [cytosol] + Na+ [cytosol]. Na+/glutamate symport, encoded by MCZ6947286.1.
- L-Glutamate [extracellular space] + GABA [cytosol] <=> L-Glutamate [cytosol] + GABA [extracellular space]. 4-aminobutyrate/glutamate antiport (periplasm), encoded by MCZ6945097.1.
- L-Glutamate [extracellular space] + H+ [extracellular space] <=> L-Glutamate [cytosol] + H+ [cytosol]. GLUt2, encoded by MCZ6947719.1 or MCZ6947719.1.
- GABA [extracellular space] + H+ [extracellular space] <=> GABA [cytosol] + H+ [cytosol]. Proline-specific permease, encoded by MCZ6946258.1.
- Ubiquinone-8 [extracellular space] + H2O [cytosol] + D-Glucose [cytosol] => GLCN [cytosol] + Ubiquinol-8 [extracellular space] + H+ [cytosol]. Glucose dehydrogenase (ubiquinone-8 as acceptor) (periplasm), encoded by MCZ6948121.1 or MCZ6948904.1.
- GLCN [extracellular space] + H+ [extracellular space] <=> H+ [cytosol] + GLCN [cytosol]. D-gluconate transport via proton symport, reversible, encoded by MCZ6947899.1 or MCZ6947015.1.
- Cytidine [extracellular space] + H+ [extracellular space] <=> H+ [cytosol] + Cytidine [cytosol]. Transport of cytidine, extracellular, encoded by MCZ6946008.1 or MCZ6946580.1.
- Ca2+ [cytosol] + H+ [extracellular space] <=> Ca2+ [extracellular space] + H+ [cytosol]. calcium transport in/out via proton antiporter (EC 2.A.19.-.-), encoded by MCZ6949253.1 or MCZ6946819.1.
- NADH [cytosol] + NADP [cytosol] + 2 H+ [extracellular space] <=> NAD [cytosol] + NADPH [cytosol] + 2 H+ [cytosol]. NAD(P) transhydrogenase (periplasm) (EC 1.6.1.1), encoded by MCZ6947618.1 or MCZ6945180.1 or MCZ6945179.1 or MCZ6945180.1.
- L-Idonate [extracellular space] + H+ [extracellular space] <=> L-Idonate [cytosol] + H+ [cytosol]. L-idonate transport via proton symport, reversible (periplasm) (EC 3.6.3.-), encoded by MCZ6947899.1.
- Thymidine [extracellular space] + H+ [extracellular space] <=> Thymidine [cytosol] + H+ [cytosol]. Transport of thymidine, extracellular, encoded by MCZ6946008.1 or MCZ6946580.1.
- L-Arabinose [extracellular space] + H+ [extracellular space] <=> L-Arabinose [cytosol] + H+ [cytosol]. L-arabinose transport via proton symport, encoded by MCZ6946433.1.
- Cys-Gly [extracellular space] + H2O [cytosol] + ATP [cytosol] => Cys-Gly [cytosol] + ADP [cytosol] + Phosphate [cytosol] + H+ [cytosol]. oligopeptide-transporting ATPase (EC 3.6.3.23, 3.A.1.5.-), encoded by MCZ6947166.1 or MCZ6947167.1 or MCZ6947169.1 or MCZ6947165.1 or MCZ6947168.1.
- NH3 [extracellular space] <=> NH3 [cytosol]. Ammonia transport via diffusion, encoded by MCZ6948507.1.
- Xanthosine [extracellular space] + H+ [extracellular space] <=> Xanthosine [cytosol] + H+ [cytosol]. Xanthosine transport via proton symport, encoded by MCZ6946005.1.
- Ni2+ [extracellular space] + H2O [cytosol] + ATP [cytosol] => Ni2+ [cytosol] + ADP [cytosol] + Phosphate [cytosol] + H+ [cytosol]. nickel transport via ABC system (EC 3.6.3.24, 7.2.2.i), encoded by MCZ6947085.1 or MCZ6947082.1 or MCZ6947084.1 or MCZ6947083.1 or MCZ6947081.1.
- hexanesulfonate [extracellular space] + H2O [cytosol] + ATP [cytosol] => hexanesulfonate [cytosol] + ADP [cytosol] + Phosphate [cytosol] + H+ [cytosol]. hexanesulfonate transport via ABC system, encoded by MCZ6949004.1 or MCZ6949001.1 or MCZ6949002.1.
- K+ [extracellular space] + H+ [extracellular space] <=> K+ [cytosol] + H+ [cytosol]. potassium irreversible transport via proton symporter (EC 2.A.37.-.-), encoded by MCZ6947402.1 or MCZ6946905.1 or MCZ6949186.1 or MCZ6947499.1.
- Nicotinamide ribonucleotide [extracellular space] <=> Nicotinamide ribonucleotide [cytosol]. NMN permease (periplasm), encoded by MCZ6948780.1.
- Phosphate [extracellular space] + H2O [cytosol] + ATP [cytosol] => ADP [cytosol] + 2 Phosphate [cytosol] + H+ [cytosol]. phosphate-transporting ATPase (EC 3.6.3.27, 3.A.1.7.-, 7.3.2.1), encoded by MCZ6947379.1 or MCZ6947035.1 or MCZ6947378.1 or MCZ6947376.1 or MCZ6947377.1.
- 0.5 O2 [cytosol] + 2.5 H+ [cytosol] + Ubiquinol-8 [cytosol] => H2O [cytosol] + 2.5 H+ [extracellular space] + Ubiquinone-8 [cytosol]. cytochrome oxidase bo3 (ubiquinol-8: 2.5 protons), encoded by MCZ6948485.1 or MCZ6948741.1 or MCZ6948488.1 or MCZ6948486.1 or MCZ6948487.1 or ((MCZ6949039.1 or MCZ6948769.1) and (MCZ6948768.1 or MCZ6949038.1)).
- Deoxyadenosine [extracellular space] + H+ [extracellular space] <=> Deoxyadenosine [cytosol] + H+ [cytosol]. Transport of deoxyadenosine, extracellular, encoded by MCZ6946008.1 or MCZ6946580.1.
- Zn2+ [extracellular space] + H2O [cytosol] + ATP [cytosol] => Zn2+ [cytosol] + ADP [cytosol] + Phosphate [cytosol] + H+ [cytosol]. zinc transport via ABC system (EC 3.A.1.15.-, 7.2.2.s), encoded by MCZ6945474.1 or MCZ6945473.1 or MCZ6945475.1.
- fe3 [extracellular space] => fe3 [cytosol]. FE3t4, encoded by MCZ6949078.1 and MCZ6949079.1.
- Uridine [extracellular space] + H+ [extracellular space] <=> H+ [cytosol] + Uridine [cytosol]. Uridine permease, encoded by MCZ6946008.1 or MCZ6946580.1.
- Palmitate [extracellular space] + H+ [extracellular space] <=> H+ [cytosol] + Palmitate [cytosol]. Hexadecanoate transport via proton symport, encoded by MCZ6945932.1.
- L-Histidine [extracellular space] + H2O [cytosol] + ATP [cytosol] => ADP [cytosol] + Phosphate [cytosol] + H+ [cytosol] + L-Histidine [cytosol]. ATP phosphohydrolase (polar-amino-acid-importing) (EC 3.6.3.21), encoded by MCZ6945895.1 or MCZ6945898.1 or MCZ6945897.1 or MCZ6945896.1 or MCZ6945899.1.
- Deoxycytidine [extracellular space] + H+ [extracellular space] <=> H+ [cytosol] + Deoxycytidine [cytosol]. Transport of deoxycytidine, extracellular, encoded by MCZ6946008.1 or MCZ6946580.1 or MCZ6945999.1.
- Melibiose [extracellular space] + H+ [extracellular space] <=> Melibiose [cytosol] + H+ [cytosol]. melibiose transport in via symport, encoded by MCZ6947757.1.
- ethanesulfonate [extracellular space] + H2O [cytosol] + ATP [cytosol] => ethanesulfonate [cytosol] + ADP [cytosol] + Phosphate [cytosol] + H+ [cytosol]. ethanesulfonate transport via ABC system, encoded by MCZ6949004.1 or MCZ6949001.1 or MCZ6949002.1.
- Taurine [extracellular space] + H2O [cytosol] + ATP [cytosol] => Taurine [cytosol] + ADP [cytosol] + Phosphate [cytosol] + H+ [cytosol]. ATP phosphohydrolase (taurine-importing) (EC 3.6.3.36, 3.A.1.17.-), encoded by MCZ6948424.1 or MCZ6948422.1 or MCZ6948423.1.
- 2-keto-3-deoxygluconate [extracellular space] + H+ [extracellular space] <=> H+ [cytosol] + 2-keto-3-deoxygluconate [cytosol]. 2-dehydro-3-deoxy-D-gluconate transport via proton symport, reversible, encoded by MCZ6947556.1.
- D-Serine [extracellular space] + H+ [extracellular space] <=> D-Serine [cytosol] + H+ [cytosol]. D-serine transport via proton symport (EC 2.A.3.1.-), encoded by MCZ6947844.1.
- L-Serine [extracellular space] + H+ [extracellular space] <=> L-Serine [cytosol] + H+ [cytosol]. SERt2 (EC 2.A.42.-.-), encoded by MCZ6947844.1 or MCZ6946386.1.
- PAN [extracellular space] + Na+ [extracellular space] <=> PAN [cytosol] + Na+ [cytosol]. Pantothenate sodium symporter (periplasm), encoded by MCZ6946881.1.
- Carnitine [extracellular space] + H+ [extracellular space] <=> Carnitine [cytosol] + H+ [cytosol]. L-carnitine outward transport (H+ antiport), encoded by MCZ6945413.1.
- Acetate [extracellular space] + H+ [extracellular space] <=> Acetate [cytosol] + H+ [cytosol]. acetate reversible transport via proton symport (EC 2.A.1.13.-), encoded by MCZ6948017.1.
- Ferrichrome [extracellular space] + H2O [cytosol] + ATP [cytosol] => Ferrichrome [cytosol] + ADP [cytosol] + Phosphate [cytosol] + H+ [cytosol]. ferrichrome transport via ABC system, encoded by MCZ6948149.1 and MCZ6948147.1 and MCZ6948148.1.
- D-Methionine [extracellular space] + H2O [cytosol] + ATP [cytosol] => D-Methionine [cytosol] + ADP [cytosol] + Phosphate [cytosol] + H+ [cytosol]. D-methionine transport via ABC system (EC 7.4.2.j), encoded by MCZ6948196.1 and MCZ6948195.1.
- L-Aspartate [extracellular space] + H+ [extracellular space] <=> L-Aspartate [cytosol] + H+ [cytosol]. Aspartate-H+ symport, encoded by MCZ6947719.1 or MCZ6947719.1.
- L-Aspartate [extracellular space] + 3 H+ [extracellular space] <=> L-Aspartate [cytosol] + 3 H+ [cytosol]. L-asparate transport via proton symport (3 H), encoded by MCZ6947775.1 or MCZ6947760.1.
- L-Alanine [extracellular space] + H+ [extracellular space] <=> L-Alanine [cytosol] + H+ [cytosol]. L-alanine transport in via proton symport, encoded by MCZ6948014.1.
- Gly-Cys [extracellular space] + H2O [cytosol] + ATP [cytosol] => ADP [cytosol] + Phosphate [cytosol] + H+ [cytosol] + Gly-Cys [cytosol]. Gly-Cys ABC transporters (EC 3.A.1.5.-), encoded by MCZ6949279.1 or MCZ6949278.1.
- H2O [cytosol] + ATP [cytosol] + L-Lysine [extracellular space] => ADP [cytosol] + Phosphate [cytosol] + L-Lysine [cytosol] + H+ [cytosol]. ATP phosphohydrolase (polar-amino-acid-importing) (EC 3.6.3.21), encoded by MCZ6945895.1 or MCZ6945897.1 or MCZ6945896.1 or MCZ6945899.1 or MCZ6945898.1.
- Deoxyguanosine [extracellular space] + H+ [extracellular space] <=> H+ [cytosol] + Deoxyguanosine [cytosol]. deoxyguanosine transport in via proton symport (periplasm), encoded by MCZ6946008.1 or MCZ6946580.1.
- H2O [cytosol] + ATP [cytosol] + Putrescine [extracellular space] => ADP [cytosol] + Phosphate [cytosol] + H+ [cytosol] + Putrescine [cytosol]. putrescine transport via ABC system (EC 3.6.3.31), encoded by MCZ6949174.1 or MCZ6948921.1 or MCZ6949173.1 or MCZ6949172.1 or (MCZ6948923.1 and MCZ6948924.1 and MCZ6948922.1) or MCZ6949175.1.
- Glucuronate [extracellular space] + H+ [extracellular space] <=> Glucuronate [cytosol] + H+ [cytosol]. D-glucuronate transport via proton symport, reversible (EC 2.A.1.14.-), encoded by MCZ6946719.1.
- XAN [extracellular space] + H+ [extracellular space] <=> H+ [cytosol] + XAN [cytosol]. Xanthine ion-coupled transport (EC 2.A.40.-.-), encoded by MCZ6947287.1 or MCZ6946487.1 or MCZ6946487.1 or MCZ6947287.1.
- NADH [cytosol] + 4.5 H+ [cytosol] + Ubiquinone-8 [cytosol] <=> NAD [cytosol] + 3.5 H+ [extracellular space] + Ubiquinol-8 [cytosol]. NADH dehydrogenase (ubiquinone-8 & 3.5 protons) (EC 1.6.5.3), encoded by MCZ6945875.1 and MCZ6945866.1 and MCZ6945877.1 and MCZ6945871.1 and MCZ6945875.1 and MCZ6945873.1 and MCZ6945876.1 and MCZ6945869.1 and MCZ6945868.1 and MCZ6945865.1 and MCZ6945870.1 and MCZ6945874.1 and MCZ6945867.1 and MCZ6945872.1.
- L-Asparagine [extracellular space] + H+ [extracellular space] <=> H+ [cytosol] + L-Asparagine [cytosol]. L-asparagine transport in via proton symport, encoded by MCZ6949442.1.
- Allantoin [extracellular space] + H+ [extracellular space] <=> H+ [cytosol] + Allantoin [cytosol]. allantoin transport in via proton symport, encoded by MCZ6948567.1 or MCZ6948751.1.
- Phenylpropanoate [extracellular space] + H+ [extracellular space] <=> H+ [cytosol] + Phenylpropanoate [cytosol]. 3-phenylpropionate transport via proton symport, reversible (periplasm), encoded by MCZ6946136.1.